One subsystem of SRR9275018.asm1 (Gibbons-Lab/2021_microbiome_course_data), a genome-scale metabolic model of an organism or community that the file does not name: 4 reactions and 1 gene.
The model file names no subsystems; reactions are grouped by the subsystem or pathway that their identifiers have in BiGG, VMH, KEGG or MetaCyc, so a group may be only a fragment of its pathway.

1. Hydroxymethylglutaryl CoA reductase, EC 1.1.1.34
   CoA + R Mevalonate + 2 NADP+ ⇌ 2 H+ + Hydroxymethylglutaryl CoA + 2 NADPH  (cytosol)

2. Mevalonate kinase  atp, EC 2.7.1.36
   ATP + R Mevalonate → R 5 Phosphomevalonate + ADP + H+  (cytosol)
   Genes: k141_58_42

3. Phosphomevalonate kinase, EC 2.7.4.2
   R 5 Phosphomevalonate + ATP → R 5 Diphosphomevalonate + ADP  (cytosol)

4. Diphosphomevalonate decarboxylase, EC 4.1.1.33
   R 5 Diphosphomevalonate + ATP → ADP + CO2 + Isopentenyl diphosphate + Phosphate  (cytosol)

Subsystem: Sterol Biosynthesis